Peptidoglycan biosynthesis in Rickettsia akari (strain Hartford)
Subsystem of Path2Models BMID000000141978, a genome-scale metabolic model of Rickettsia akari (strain Hartford). It holds 13 reactions and 9 genes.
The model assigns no subsystems; reactions are grouped by the KEGG pathway of their KEGG reaction, so a group may be only a fragment of its pathway. Arrows are two-way because the pipeline did not curate directions.

- H(+) + UDP-N-acetylmuramoyl-L-alanyl-D-glutamyl-6-carboxy-L-lysyl-D-alanyl-D-alanine + ADP + phosphate <=> UDP-N-acetylmuramoyl-L-alanyl-D-gamma-glutamyl-meso-2,6-diaminoheptanedioate(4-) + ATP + D-alanyl-D-alanine in the intracellular. UDP-N-acetylmuramoyl-L-alanyl-D-glutamyl-meso-2,6-diaminoheptanedioate:D-alanyl-D-alanine ligase(ADP-forming) (EC 6.3.2.10, 6.3.2.15), encoded by A1C_04665.
- H(+) + D-alanyl-D-alanine + ADP + phosphate <=> 2 D-alanine zwitterion + ATP in the intracellular. D-alanine:D-alanine ligase (ADP-forming) (EC 6.3.2.4), encoded by A1C_01810.
- H(+) + ADP + UDP-N-acetyl-alpha-D-muramoyl-L-alanyl-gamma-D-glutamyl-L-lysyl-D-alanyl-D-alanine + phosphate <=> ATP + D-alanyl-D-alanine + UDP-N-acetylmuramoyl-L-alanyl-D-gamma-glutamyl-L-lysine(3-) in the intracellular. UDP-N-acetylmuramoyl-L-alanyl-D-glutamyl-L-lysine:alanyl-D-alanine ligase (ADP-forming) (EC 6.3.2.10), encoded by A1C_04665.
- H(+) + UDP-N-acetylmuramoyl-L-alanyl-D-gamma-glutamyl-meso-2,6-diaminoheptanedioate(4-) + ADP + phosphate <=> ATP + meso-2,6-diaminopimelic acid dizwitterion + UDP-N-acetylmuramoyl-L-alanyl-D-glutamate(4-) in the intracellular. UDP-N-acetylmuramoyl-L-alanyl-D-glutamate:(L)-meso-2,6-diaminoheptanedioate gamma-ligase (ADP-forming) (EC 6.3.2.13), encoded by A1C_04670.
- H(+) + ADP + phosphate + UDP-N-acetylmuramoyl-L-alanyl-D-glutamate(4-) <=> UDP-N-acetylmuramoyl-L-alaninate(3-) + ATP + D-glutamate in the intracellular. UDP-N-acetylmuramoyl-L-alanine:D-glutamate ligase(ADP-forming) (EC 6.3.2.9), encoded by A1C_03050.
- H(+) + UDP-N-acetylmuramoyl-L-alaninate(3-) + ADP + phosphate <=> ATP + L-alanine zwitterion + UDP-N-acetyl-alpha-D-muramate in the intracellular. UDP-N-acetylmuramate:L-alanine ligase (ADP-forming) (EC 6.3.2.8), encoded by A1C_01800.
- H(+) + NADH(2-) + UDP-N-acetyl-3-O-(1-carboxylatovinyl)-alpha-D-glucosamine <=> UDP-N-acetyl-alpha-D-muramate + NAD(+) in the intracellular. UDP-N-acetylmuramate:NADP+ oxidoreductase (EC 1.1.1.158), encoded by A1C_01805.
- H(+) + UDP-N-acetyl-3-O-(1-carboxylatovinyl)-alpha-D-glucosamine + NADPH <=> NADP(+) + UDP-N-acetyl-alpha-D-muramate in the intracellular. UDP-N-acetylmuramate:NADP+ oxidoreductase (EC 1.1.1.158), encoded by A1C_01805.
- H(+) + undecaprenyldiphosphonato-N-acetyl-(N-acetylglucosaminyl)muramoyl-L-alanyl-gamma-D-glutamyl-L-lysyl-D-alanyl-D-alanine + UDP <=> undecaprenyldiphosphonato-N-acetylmuramoyl-L-alanyl-D-gamma-glutamyl-L-lysyl-D-alanyl-D-alanine + UDP-N-acetyl-alpha-D-glucosamine(2-) in the intracellular. UDP-N-acetyl-D-glucosamine:N-acetyl-alpha-D-muramyl(oyl-L-Ala-gamma-D-Glu-L-Lys-D-Ala-D-Ala)-diphosphoundecaprenol 4-beta-N-acetylglucosaminlytransferase (EC 2.4.1.227), encoded by A1C_03060.
- undecaprenyldiphosphonato-N-acetylmuramoyl-L-alanyl-D-gamma-glutamyl-L-lysyl-D-alanyl-D-alanine + UMP(2-) <=> UDP-N-acetyl-alpha-D-muramoyl-L-alanyl-gamma-D-glutamyl-L-lysyl-D-alanyl-D-alanine + ditrans,octacis-undecaprenyl phosphate in the intracellular. UDPMurAc(oyl-L-Ala-D-gamma-Glu-L-Lys-D-Ala-D-Ala):undecaprenyl-phosphate phospho-N-acetylmuramoyl-pentapeptide-transferase (EC 2.7.8.13), encoded by A1C_04660.
- UDP-N-acetylmuramoyl-L-alanyl-D-glutamyl-6-carboxy-L-lysyl-D-alanyl-D-alanine + ditrans,octacis-undecaprenyl phosphate <=> N-acetylmuramoyl-L-alanyl-D-glutamyl-meso-2,6-diaminopimelyl-D-alanyl-D-alanine-diphosphoundecaprenol + UMP(2-) in the intracellular. UDP-N-acetylmuramoyl-L-alanyl-gamma-D-glutamyl-meso-2,6-diaminopimeloyl-D-alanyl-D-alanine:undecaprenyl-phosphate phospho-N-acetylmuramoyl-pentapeptide-transferase (EC 2.7.8.13), encoded by A1C_04660.
- H(+) + N-acetylmuramoyl-L-alanyl-D-glutamyl-meso-2,6-diaminopimelyl-D-alanyl-D-alanine-diphosphoundecaprenyl-N-acetylglucosamine + UDP <=> N-acetylmuramoyl-L-alanyl-D-glutamyl-meso-2,6-diaminopimelyl-D-alanyl-D-alanine-diphosphoundecaprenol + UDP-N-acetyl-alpha-D-glucosamine(2-) in the intracellular. UDP-N-acetyl-D-glucosamine:undecaprenyl-diphospho-N-acetylmuramoyl-L-alanyl-gamma-D-glutamyl-meso-2,6-diaminopimeloyl-D-alanyl-D-alanine 4-beta-N-acetylglucosaminlytransferase (EC 2.4.1.227), encoded by A1C_03060.
- UDP-N-acetyl-alpha-D-glucosamine(2-) + phosphoenolpyruvate <=> UDP-N-acetyl-3-O-(1-carboxylatovinyl)-alpha-D-glucosamine + phosphate in the intracellular. Phosphoenolpyruvate:UDP-N-acetyl-D-glucosamine 1-carboxyvinyl-transferase (EC 2.5.1.7), encoded by A1C_04505.

Genes: A1C_04665, A1C_04670, A1C_01800, A1C_03050, A1C_01810, A1C_04505, A1C_01805, A1C_03060, A1C_04660